# De Novo Triacylglycerol Biosynthesis TG(20:0/18:3(6Z,9Z,12Z)/20:4(5Z,8Z,11Z,14Z)) (SMP0019239, PW020114)

Organism: Homo sapiens
Category: Metabolite Pathway / Metabolic

## Summary
A triglyceride (TG, triacylglycerol, TAG, or triacylglyceride) is an ester derived from glycerol and three fatty acids. Triglycerides are the main constituents of body fat in humans and other animals, as well as vegetable fat. They are also present in the blood to enable the bidirectional transference of adipose fat and blood glucose from the liver, and are a major component of human skin oils. (Wikipedia) De novo biosynthesis of triglycerides is also known as the phosphatidic acid pathway, and it is mainly associated with the liver and adipose tissue. All membrane-localized enzymes are coloured dark green in the image. First, dihydroxyacetone phosphate (or glycerone phosphate) from glycolysis is used by the cytosolic enzyme glycerol-3-phosphate dehydrogenase [NAD(+)] to synthesize sn-glycerol 3-phosphate. Second, the mitochondrial outer membrane enzyme glycerol-3-phosphate acyltransferase esterifies an acyl-group to the sn-1 position of sn-glycerol 3-phosphate to form 1-acyl-sn-glycerol 3-phosphate (lysophosphatidic acid or LPA). The next three steps are localized to the endoplasmic reticulum membrane. The enzyme 1-acyl-sn-glycerol-3-phosphate acyltransferase converts LPA into phosphatidic acid (1,2-diacyl-sn-glycerol 3-phosphate) by esterifying an acyl-group to the sn-2 position of the glycerol backbone. Next, magnesium-dependent phosphatidate phosphatase catalyzes the conversion of phosphatidic acid into diacylglycerol. Last, the enzyme diacylglycerol O-acyltransferase synthesizes triacylglycerol from diacylglycerol and a fatty acyl-CoA.

## Reactions
1. NADH + Dihydroxyacetone phosphate + Hydrogen Ion => NAD + Glycerol 3-phosphate; catalysed by Glycerol-3-phosphate dehydrogenase [NAD(+)], cytoplasmic (GPD1)
2. Eicosanoyl-CoA + Glycerol 3-phosphate => Coenzyme A + LPA(20:0/0:0); catalysed by Glycerol-3-phosphate acyltransferase 1, mitochondrial (GPAM)
3. LPA(20:0/0:0) + gamma-Linolenoyl-CoA => Coenzyme A + PA(20:0/18:3(6Z,9Z,12Z)); catalysed by 1-acyl-sn-glycerol-3-phosphate acyltransferase alpha (AGPAT1)
4. Water + PA(20:0/18:3(6Z,9Z,12Z)) => Phosphate + DG(20:0/18:3(6Z,9Z,12Z)/0:0); catalysed by Phosphatidate phosphatase LPIN1 (LPIN1)
5. Arachidonyl-CoA + DG(20:0/18:3(6Z,9Z,12Z)/0:0) => Coenzyme A + TG(20:0/18:3(6Z,9Z,12Z)/20:4(5Z,8Z,11Z,14Z)); catalysed by Diacylglycerol O-acyltransferase 1 (DGAT1)

## Linked pathways
Glycolysis via Dihydroxyacetone phosphate

## Proteins
Glycerol-3-phosphate acyltransferase 1, mitochondrial (GPAM, Q9HCL2); Glycerol-3-phosphate dehydrogenase [NAD(+)], cytoplasmic (GPD1, P21695); 1-acyl-sn-glycerol-3-phosphate acyltransferase alpha (AGPAT1, Q99943); Diacylglycerol O-acyltransferase 1 (DGAT1, O75907); Phosphatidate phosphatase LPIN1 (LPIN1, Q14693)

## Metabolites
Arachidonyl-CoA; Coenzyme A; DG(20:0/18:3(6Z,9Z,12Z)/0:0); Dihydroxyacetone phosphate; Eicosanoyl-CoA; Glycerol 3-phosphate; Hydrogen Ion; LPA(20:0/0:0); NAD; NADH; PA(20:0/18:3(6Z,9Z,12Z)); Phosphate; TG(20:0/18:3(6Z,9Z,12Z)/20:4(5Z,8Z,11Z,14Z)); Water; gamma-Linolenoyl-CoA

## References
PMID 18238778, PMID 21873652, PMID 16214399, PMID 8944226, PMID 24549054, PMID 7772607, PMID 14702039, PMID 17974005